# Cardiolipin Biosynthesis CL(10:0/10:0/10:0/i-19:0) (SMP0175303, PW176995)

Organism: Homo sapiens
Category: Metabolite Pathway / Metabolic

## Description
Cardiolipin (CL) is an important component of the inner mitochondrial membrane where it constitutes about 20% of the total lipid composition. It is essential for the optimal function of numerous enzymes that are involved in mitochondrial energy metabolism (Wikipedia). Cardiolipin biosynthesis occurs mainly in the mitochondria, but there also exists an alternative synthesis route for CDP-diacylglycerol that takes place in the endoplasmic reticulum. This second route may supplement this pathway. All membrane-localized enzymes are coloured dark green in the image. First, dihydroxyacetone phosphate (or glycerone phosphate) from glycolysis is used by the cytosolic enzyme glycerol-3-phosphate dehydrogenase [NAD(+)] to synthesize sn-glycerol 3-phosphate. Second, the mitochondrial outer membrane enzyme glycerol-3-phosphate acyltransferase esterifies an acyl-group to the sn-1 position of sn-glycerol 3-phosphate to form 1-acyl-sn-glycerol 3-phosphate (lysophosphatidic acid or LPA). Third, the enzyme 1-acyl-sn-glycerol-3-phosphate acyltransferase converts LPA into phosphatidic acid (PA or 1,2-diacyl-sn-glycerol 3-phosphate) by esterifying an acyl-group to the sn-2 position of the glycerol backbone. PA is then transferred to the inner mitochondrial membrane to continue cardiolipin synthesis. Fourth, magnesium-dependent phosphatidate cytidylyltransferase catalyzes the conversion of PA into CDP-diacylglycerol. Fifth, CDP-diacylglycerol--glycerol-3-phosphate 3-phosphatidyltransferase synthesizes phosphatidylglycerophosphate (PGP). Sixth, phosphatidylglycerophosphatase and protein-tyrosine phosphatase dephosphorylates PGP to form phosphatidylglycerol (PG). Last, cardiolipin synthase catalyzes the synthesis of cardiolipin by transferring a phosphatidyl group from a second CDP-diacylglycerol to PG. It requires a divalent metal cation cofactor.

## Reactions among these elements
1. Dihydroxyacetone phosphate + NADH => Glycerol 3-phosphate + NAD; enzyme: Glycerol-3-phosphate dehydrogenase [NAD(+)], cytoplasmic (GPD1)
2. Decanoyl-CoA + Glycerol 3-phosphate => Coenzyme A + LysoPA(10:0/0:0); enzyme: Glycerol-3-phosphate acyltransferase (GPAM), glycerol-3-phosphate acyltransferase
3. LysoPA(10:0/0:0) + Decanoyl-CoA => Coenzyme A + PA(10:0/10:0); enzyme: 1-Acyl-sn-glycerol-3-phosphate acyltransferase epsilon

## Proteins
Glycerol-3-phosphate dehydrogenase [NAD(+)], cytoplasmic (GPD1, P21695); 1-Acyl-sn-glycerol-3-phosphate acyltransferase epsilon (AGPAT5, Q9NUQ2); Phosphatidate cytidylyltransferase 2 (CDS2, O95674); CDP-diacylglycerol--glycerol-3-phosphate 3-phosphatidyltransferase, mitochondrial (PGS1, Q32NB8); Phosphatidylglycerophosphatase and protein-tyrosine phosphatase 1 (PTPMT1, Q8WUK0); Cardiolipin synthase (CRLS1, Q9UJA2); Glycerol-3-phosphate acyltransferase

## Genes in the diagram
GPAM

## Metabolites
CDP-DG(10:0/10:0); Coenzyme A; Cytidine monophosphate; Cytidine triphosphate; Decanoyl-CoA; Dihydroxyacetone phosphate; Glycerol 3-phosphate; Hydrogen Ion; LysoPA(10:0/0:0); NAD; NADH; PA(10:0/10:0); PG(16:0/16:0); PGP(10:0/10:0); Phosphate; Pyrophosphate; Water

## References
PMID 16678169, PMID 21173190, PMID 22409430, PMID 18238778, PMID 16460752, PMID 24549054, PMID 7772607, PMID 14702039, PMID 17974005